Carbon fixation in photosynthetic organisms in Shewanella violacea (strain JCM 10179 / CIP 106290 / LMG 19151 / DSS12)
Subsystem of Path2Models BMID000000140557, a genome-scale metabolic model of Shewanella violacea (strain JCM 10179 / CIP 106290 / LMG 19151 / DSS12). It holds 22 reactions and 40 genes.
The model assigns no subsystems; reactions are grouped by the KEGG pathway of their KEGG reaction, so a group may be only a fragment of its pathway. Arrows are two-way because the pipeline did not curate directions.

1. D-fructose-1,6-bisphosphate D-glyceraldehyde-3-phosphate-lyase (glycerone-phosphate-forming) (MNXR2184_i), EC 4.1.2.13
   D-fructofuranose 1,6-bisphosphate(4-) <-> D-glyceraldehyde 3-phosphate + glycerone phosphate  (intracellular)
   Genes: SVI_0717 or MetaCyc_GCRO_743_MONOMER
   KEGG R01068, R01070

2. D-glyceraldehyde-3-phosphate:NAD+ oxidoreductase (phosphorylating) (MNXR2549_i), EC 1.2.1.12, 1.2.1.13, 1.2.1.59
   H(+) + NADH(2-) + 3-phosphonato-D-glyceroyl phosphate(4-) <-> D-glyceraldehyde 3-phosphate + NAD(+) + phosphate  (intracellular)
   Genes: SVI_0320 or SVI_0715 or SVI_2154 or SVI_2156
   KEGG R01061

3. D-glyceraldehyde-3-phosphate aldose-ketose-isomerase (MNXR5115_i), EC 5.3.1.1
   glycerone phosphate <-> D-glyceraldehyde 3-phosphate  (intracellular)
   Genes: SVI_3293 or MetaCyc_GCRO_3416_MONOMER
   KEGG R01015

4. Sedoheptulose-7-phosphate:D-glyceraldehyde-3-phosphate glycolaldehyde transferase (MNXR56324_i), EC 2.2.1.1
   sedoheptulose 7-phosphate(2-) + D-glyceraldehyde 3-phosphate <-> D-xylulose 5-phosphate(2-) + D-ribose 5-phosphate  (intracellular)
   Genes: SVI_0714 or MetaCyc_GCRO_740_MONOMER
   KEGG R01641

5. D-ribose-5-phosphate aldose-ketose-isomerase (MNXR55894_i), EC 5.3.1.20, 5.3.1.6
   D-ribulose 5-phosphate(2-) <-> D-ribose 5-phosphate  (intracellular)
   Genes: SVI_0745 or MetaCyc_GCRO_771_MONOMER
   KEGG R01056

6. D-Ribulose-5-phosphate 3-epimerase (MNXR4653_i), EC 5.1.3.1
   D-xylulose 5-phosphate(2-) <-> D-ribulose 5-phosphate(2-)  (intracellular)
   Genes: SVI_4001 or MetaCyc_GCRO_4144_MONOMER
   KEGG R01529

7. ATP:D-ribulose-5-phosphate 1-phosphotransferase (MNXR8268_i), EC 2.7.1.19
   H(+) + D-ribulose 1,5-bisphosphate(4-) + ADP <-> D-ribulose 5-phosphate(2-) + ATP  (intracellular)
   Genes: SVI_0507 or MetaCyc_GCRO_520_MONOMER
   KEGG R01523

8. D-Fructose 6-phosphate:D-glyceraldehyde-3-phosphate glycolaldehyde transferase (MNXR35646_i), EC 2.2.1.1
   D-xylulose 5-phosphate(2-) + D-erythrose 4-phosphate(2-) <-> D-glyceraldehyde 3-phosphate + beta-D-fructofuranose 6-phosphate(2-)  (intracellular)
   Genes: SVI_0714 or MetaCyc_GCRO_740_MONOMER
   KEGG R01067, R01830

9. D-Xylulose 5-phosphate D-glyceraldehyde-3-phosphate-lyase (adding phosphate; acetyl-phosphate-forming) (MNXR5894_i), EC 4.1.2.22, 4.1.2.9
   H2O + acetyl phosphate(2-) + D-glyceraldehyde 3-phosphate <-> D-xylulose 5-phosphate(2-) + phosphate  (intracellular)
   Genes: SVI_0989 or MetaCyc_GCRO_1016_MONOMER
   KEGG R01621

10. D-glyceraldehyde-3-phosphate:NADP+ oxidoreductase (phosphorylating) (MNXR2550_i), EC 1.2.1.13, 1.2.1.59
   H(+) + 3-phosphonato-D-glyceroyl phosphate(4-) + NADPH <-> NADP(+) + D-glyceraldehyde 3-phosphate + phosphate  (intracellular)
   Genes: SVI_0320 or SVI_0715 or SVI_2154 or SVI_2156 or MetaCyc_GCRO_329_MONOMER or MetaCyc_GCRO_2224_MONOMER or MetaCyc_GCRO_2226_MONOMER
   KEGG R01063

11. (S)-Malate:NADP+ oxidoreductase(oxaloacetate-decarboxylating) (MNXR3471_i), EC 1.1.1.38, 1.1.1.39, 1.1.1.40, 4.1.1.3
   CO(2) + pyruvate + NADPH <-> NADP(+) + (S)-malate  (intracellular)
   Genes: SVI_0280 or MetaCyc_GCRO_810_MONOMER
   KEGG R00216

12. (S)-malate:NAD+ oxidoreductase (MNXR3464_i), EC 1.1.1.299, 1.1.1.37, 1.1.1.38
   H(+) + NADH(2-) + oxaloacetate <-> NAD(+) + (S)-malate  (intracellular)
   Genes: SVI_0784 or MetaCyc_GCRO_289_MONOMER or MetaCyc_GCRO_3584_MONOMER
   KEGG R00342

13. (S)-malate:NAD+ oxidoreductase (decarboxylating) (MNXR3470_i), EC 1.1.1.38, 1.1.1.39, 1.1.1.40, 4.1.1.3
   NAD(+) + (S)-malate <-> NADH(2-) + CO(2) + pyruvate  (intracellular)
   Genes: SVI_3447 or SVI_0280 or MetaCyc_GCRO_810_MONOMER
   KEGG R00214

14. phosphate:oxaloacetate carboxy-lyase (adding phosphate;phosphoenolpyruvate-forming) (MNXR4381_i), EC 4.1.1.31
   H(+) + oxaloacetate + phosphate <-> CO(2) + H2O + phosphoenolpyruvate  (intracellular)
   Genes: SVI_4020
   KEGG R00345

15. ATP:oxaloacetate carboxy-lyase (transphosphorylating;phosphoenolpyruvate-forming) (MNXR4383_i), EC 4.1.1.49
   CO(2) + ADP + phosphoenolpyruvate <-> ATP + oxaloacetate  (intracellular)
   Genes: SVI_4020 or MetaCyc_GCRO_4163_MONOMER
   KEGG R00341

16. L-Aspartate:2-oxoglutarate aminotransferase (MNXR32641_i), EC 2.6.1.1
   oxaloacetate + L-glutamate <-> 2-oxoglutarate + L-aspartate(1-)  (intracellular)
   Genes: SVI_2070 or SVI_2029 or MetaCyc_GCRO_2098_MONOMER or MetaCyc_GCRO_2140_MONOMER or MetaCyc_GCRO_2230_MONOMER
   KEGG R00355

17. L-Alanine:2-oxoglutarate aminotransferase (MNXR32635_i), EC 2.6.1.2
   pyruvate + L-glutamate <-> 2-oxoglutarate + L-alanine zwitterion  (intracellular)
   Genes: SVI_2029 or SVI_2298 or SVI_3863 or SVI_2070
   KEGG R00258

18. (S)-malate:NADP+ oxidoreductase (MNXR3468_i), EC 1.1.1.299, 1.1.1.82
   H(+) + oxaloacetate + NADPH <-> NADP(+) + (S)-malate  (intracellular)
   Genes: SVI_0784 or MetaCyc_GCRO_810_MONOMER
   KEGG R00343

19. D-Fructose-1,6-bisphosphate 1-phosphohydrolase (MNXR39683_i), EC 3.1.3.11
   H2O + D-fructofuranose 1,6-bisphosphate(4-) <-> beta-D-fructofuranose 6-phosphate(2-) + phosphate  (intracellular)
   Genes: SVI_3600 or MetaCyc_GCRO_3737_MONOMER
   KEGG R00762, R04780

20. D-fructose-6-phosphate D-erythrose-4-phosphate-lyase (adding phosphate; acetyl-phosphate-forming) (MNXR37112_i), EC 4.1.2.22, 4.1.2.9
   H2O + D-erythrose 4-phosphate(2-) + acetyl phosphate(2-) <-> beta-D-fructofuranose 6-phosphate(2-) + phosphate  (intracellular)
   Genes: MetaCyc_GCRO_1016_MONOMER
   KEGG R00761

21. Sedoheptulose 1,7-bisphosphate D-glyceraldehyde-3-phosphate-lyase (MNXR2186_i), EC 4.1.2.-, 4.1.2.13
   D-erythrose 4-phosphate(2-) + glycerone phosphate <-> sedoheptulose 1,7-bisphosphate(4-)  (intracellular)
   Genes: SVI_0717
   KEGG R01829

22. ATP:3-phospho-D-glycerate 1-phosphotransferase (MNXR4189_i), EC 2.7.2.3
   3-phosphonato-D-glyceroyl phosphate(4-) + ADP <-> 3-phospho-D-glycerate + ATP  (intracellular)
   Genes: SVI_0716 or MetaCyc_GCRO_742_MONOMER
   KEGG R01512

Genes: SVI_0717, MetaCyc_GCRO_743_MONOMER, SVI_0320, SVI_0715, SVI_2154, SVI_2156, SVI_3293, MetaCyc_GCRO_3416_MONOMER, SVI_3600, MetaCyc_GCRO_3737_MONOMER, SVI_0716, MetaCyc_GCRO_742_MONOMER, SVI_0784, MetaCyc_GCRO_289_MONOMER, MetaCyc_GCRO_3584_MONOMER, SVI_0714, MetaCyc_GCRO_740_MONOMER, SVI_0745, MetaCyc_GCRO_771_MONOMER, SVI_4001, MetaCyc_GCRO_4144_MONOMER, SVI_0989, MetaCyc_GCRO_1016_MONOMER, SVI_2070, SVI_2029, MetaCyc_GCRO_2098_MONOMER, MetaCyc_GCRO_2140_MONOMER, MetaCyc_GCRO_2230_MONOMER, SVI_2298, SVI_3863, SVI_4020, SVI_3447, SVI_0280, MetaCyc_GCRO_810_MONOMER, MetaCyc_GCRO_329_MONOMER, MetaCyc_GCRO_2224_MONOMER, MetaCyc_GCRO_2226_MONOMER, SVI_0507, MetaCyc_GCRO_520_MONOMER, MetaCyc_GCRO_4163_MONOMER